One subsystem of 821.4651 (emmamglass/PATHGENN), a genome-scale metabolic model of Phocaeicola vulgatus: 3 reactions and 2 genes.
The model file names no subsystems; reactions are grouped by the subsystem or pathway that their identifiers have in BiGG, VMH, KEGG or MetaCyc, so a group may be only a fragment of its pathway.
Identifiers like bfr:BF1290 are KEGG genes, often of other species, which seem to stand in for this genome's matching genes.

1. 2-phenyl-1,3-propanediol monocarbamate:NAD+ oxidoreductase, EC 1.1.1.1
   2-Phenyl-1,3-propanediol monocarbamate + NAD <=> 3-Carbamoyl-2-phenylpropionaldehyde + NADH + H+  (cytosol)
   Genes: bfr:BF1290 or bvu:BVU_0760

2. 4-hydroxy-5-phenyltetrahydro-1,3-oxazin-2-one:NAD+ oxidoreductase, EC 1.1.1.1
   4-Hydroxy-5-phenyltetrahydro-1,3-oxazin-2-one + NAD => 5-Phenyl-1,3-oxazinane-2,4-dione + NADH + H+  (cytosol)
   Genes: bfr:BF1290 or bvu:BVU_0760

3. alcophosphamide:NAD+ oxidoreductase, EC 1.1.1.1
   Aldophosphamide + NADH + H+ <=> Alcophosphamide + NAD  (cytosol)
   Genes: bfr:BF1290 or bvu:BVU_0760

Subsystem: Drug metabolism - cytochrome P450